glycine betaine biosynthesis II (Gram-positive bacteria) in an organism or community that the file does not name
Subsystem of ecoli (jotech/gapseq), a genome-scale metabolic model of an organism or community that the file does not name. It holds 3 reactions and 11 genes.

reaction | equation | compartment | EC | gene rule | PMID
rxn10770_c0: choline dehydrogenase | Choline + NAD -> H+ + Betaine aldehyde + NADH | cytosol | 1.1.1.1 | NP_414845.1 or YP_026233.1 | -
rxn01867_c0: p-cumic alcohol:NAD+ oxidoreductase | H2O + Betaine aldehyde + NAD -> 2 H+ + NADH + BET | cytosol | 1.2.1.8 | NP_414845.1 or NP_414846.1 or NP_415816.1 or NP_415903.4 or NP_415933.1 or NP_415961.1 or NP_416042.2 or NP_416260.1 or NP_417147.1 or NP_418045.4 | -
rxn01868_c0: p-Cumic alcohol:NADP+ oxidoreductase | H2O + Betaine aldehyde + NADP <-> 2 H+ + NADPH + BET | cytosol | 1.2.1.8 | NP_414845.1 or NP_414846.1 or NP_415816.1 or NP_415903.4 or NP_415933.1 or NP_415961.1 or NP_416042.2 or NP_416260.1 or NP_417147.1 or NP_418045.4 | -

Genes: NP_414845.1, NP_414846.1, NP_415816.1, NP_415903.4, NP_415933.1, NP_415961.1, NP_416042.2, NP_416260.1, NP_417147.1, NP_418045.4, YP_026233.1